Vitamin B6 metabolism - Yersinia enterocolitica (type O:5) YE53/03
KEGG pathway yee00750
Organism: Yersinia enterocolitica (type O:5) YE53/03 (Prokaryotes > Bacteria > Enterobacteria > Yersinia)
Derived from the reference map by orthology, which does not show that the pathway is active here.
Class: Metabolism > Metabolism of cofactors and vitamins

Pyridoxal phosphate biosynthesis, erythrose-4P => pyridoxal-P (module M00124, complete in this genome)
(1) D-Erythrose 4-phosphate <=> 4-Phospho-D-erythronate. D-Erythrose 4-phosphate + NAD+ + H2O <=> 4-Phospho-D-erythronate + NADH + H+ (R01825, EC 1.2.1.72). Catalysed by D-erythrose 4-phosphate dehydrogenase: gapB (YE5303_04541).
(2) 4-Phospho-D-erythronate <=> 2-Oxo-3-hydroxy-4-phosphobutanoate. 4-Phospho-D-erythronate + NAD+ <=> 2-Oxo-3-hydroxy-4-phosphobutanoate + NADH + H+ (R04210, EC 1.1.1.290). Catalysed by erythronate-4-phosphate dehydrogenase: pdxB (YE5303_11011).
(3) 2-Oxo-3-hydroxy-4-phosphobutanoate <=> O-Phospho-4-hydroxy-L-threonine. O-Phospho-4-hydroxy-L-threonine + 2-Oxoglutarate <=> 2-Oxo-3-hydroxy-4-phosphobutanoate + L-Glutamate (R05085, EC 2.6.1.52). Catalysed by phosphoserine aminotransferase: serC (YE5303_13761).
(4) O-Phospho-4-hydroxy-L-threonine => 2-Amino-3-oxo-4-phosphonooxybutyrate. O-Phospho-4-hydroxy-L-threonine + NAD+ <=> 2-Amino-3-oxo-4-phosphonooxybutyrate + NADH + H+ (R05681, EC 1.1.1.262). Catalysed by 4-hydroxythreonine-4-phosphate dehydrogenase: pdxA (YE5303_27071).
(5) 2-Amino-3-oxo-4-phosphonooxybutyrate => 3-Amino-2-oxopropyl phosphate. 2-Amino-3-oxo-4-phosphonooxybutyrate <=> 3-Amino-2-oxopropyl phosphate + CO2 (R07406, EC 1.1.1.262). Catalysed by 4-hydroxythreonine-4-phosphate dehydrogenase: pdxA.
(6) 3-Amino-2-oxopropyl phosphate => Pyridoxine phosphate. 3-Amino-2-oxopropyl phosphate + 1-Deoxy-D-xylulose 5-phosphate <=> Pyridoxine phosphate + Orthophosphate + 2 H2O (R05838, EC 2.6.99.2). Catalysed by pyridoxine 5-phosphate synthase: pdxJ (YE5303_07771).
(7) Pyridoxine phosphate => Pyridoxal phosphate. Pyridoxine phosphate + Oxygen <=> Hydrogen peroxide + Pyridoxal phosphate (R00278, EC 1.4.3.5). Catalysed by pyridoxamine 5'-phosphate oxidase: pdxH (YE5303_19831).

Further reactions
* O-Phospho-4-hydroxy-L-threonine => 4-Hydroxy-L-threonine. O-Phospho-4-hydroxy-L-threonine + H2O <=> 4-Hydroxy-L-threonine + Orthophosphate (R05086, EC 4.2.3.1). Catalysed by threonine synthase: thrC (YE5303_27341).
* Pyridoxal => Pyridoxal phosphate. ATP + Pyridoxal <=> ADP + Pyridoxal phosphate (R00174, EC 2.7.1.35). Catalysed by pyridoxine kinase: pdxY (YE5303_19811).
* Pyridoxal phosphate => Pyridoxal. Pyridoxal phosphate + H2O <=> Pyridoxal + Orthophosphate (R00173, EC 3.1.3.74). Catalysed by pyridoxal phosphatase: YE5303_33371; sugar-phosphatase / pyridoxal phosphatase: YE5303_41491.
* Pyridoxine <=> Pyridoxal. Pyridoxine + Oxygen <=> Pyridoxal + Hydrogen peroxide (R01711, EC 1.4.3.5). Catalysed by pyridoxamine 5'-phosphate oxidase: pdxH.
* Pyridoxine => Pyridoxine phosphate. ATP + Pyridoxine <=> ADP + Pyridoxine phosphate (R01909, EC 2.7.1.35). Catalysed by pyridoxine kinase: pdxY.
* Pyridoxine phosphate => Pyridoxine. Pyridoxine + Orthophosphate <=> Pyridoxine phosphate + H2O (R01911, EC 3.1.3.74). Catalysed by sugar-phosphatase / pyridoxal phosphatase: YE5303_41491.
* Pyridoxamine phosphate => Pyridoxal phosphate. Pyridoxamine phosphate + H2O + Oxygen <=> Pyridoxal phosphate + Ammonia + Hydrogen peroxide (R00277, EC 1.4.3.5). Catalysed by pyridoxamine 5'-phosphate oxidase: pdxH.
* Pyridoxamine <=> Pyridoxal. Pyridoxamine + H2O + Oxygen <=> Pyridoxal + Ammonia + Hydrogen peroxide (R01710, EC 1.4.3.5). Catalysed by pyridoxamine 5'-phosphate oxidase: pdxH.
* Pyridoxamine => Pyridoxamine phosphate. ATP + Pyridoxamine <=> ADP + Pyridoxamine phosphate (R02493, EC 2.7.1.35). Catalysed by pyridoxine kinase: pdxY.

Modules complete in this genome
* Pyridoxal phosphate biosynthesis, erythrose-4P => pyridoxal-P (M00124)
